Valine, leucine and isoleucine degradation in Methylomonas denitrificans
Subsystem of KBase model GCF_000785705.2, a genome-scale metabolic model of Methylomonas denitrificans. It holds 3 reactions and 1 gene.
The model file names no subsystems; reactions are grouped by the subsystem or pathway that their identifiers have in BiGG, VMH, KEGG or MetaCyc, so a group may be only a fragment of its pathway.

1. L-Isoleucine:2-oxoglutarate aminotransferase (rxn01575_c0), EC 2.6.1.42
   2-Oxoglutarate + L-Isoleucine ⇌ L-Glutamate + 3MOP  (cytosol)
   Genes: JT25_RS06185

2. L-Valine:2-oxoglutarate aminotransferase (rxn00903_c0), EC 2.6.1.42, 2.6.1.6
   2-Oxoglutarate + L-Valine ⇌ L-Glutamate + 3-Methyl-2-oxobutanoate  (cytosol)
   Genes: JT25_RS06185

3. L-Leucine:2-oxoglutarate aminotransferase (rxn00806_c0), EC 2.6.1.42, 2.6.1.6, 2.6.1.67
   2-Oxoglutarate + L-Leucine ⇌ L-Glutamate + 4MOP  (cytosol)
   Genes: JT25_RS06185